Path2Models BMID000000141582: Thiamine metabolism
Organism: Polaromonas naphthalenivorans (strain CJ2)
11 reactions and 15 genes.
The model assigns no subsystems; reactions are grouped by the KEGG pathway of their KEGG reaction, so a group may be only a fragment of its pathway. Arrows are two-way because the pipeline did not curate directions.

1. glycine oxidase (MNXR17317_i), EC 1.4.3.19
   2-iminoacetate <-> glycine  (intracellular)
   Genes: Pnap_0020

2. L-cysteine:[ThiI] sulfurtransferase (MNXR48815_i), EC 2.8.1.7
   L-cysteine zwitterion + [Enzyme]-cysteine <-> L-alanine zwitterion + [Enzyme]-S-sulfanylcysteine  (intracellular)
   Genes: Pnap_0543 or Pnap_1569 or Pnap_1582 or Pnap_2290

3. ATP:4-amino-2-methyl-5-phosphomethylpyrimidine phosphotransferase (MNXR55840_i), EC 2.7.4.7
   2-Methyl-4-amino-5-hydroxymethylpyrimidine diphosphate + ADP <-> ATP + 4-amino-2-methyl-5-phosphonatomethylpyrimidine(2-)  (intracellular)
   Genes: Pnap_2435 or Pnap_3356 or MetaCyc_GJ8X_2470_MONOMER

4. ATP:4-amino-5-hydroxymethyl-2-methylpyrimidine 5-phosphotransferase (MNXR2985_i), EC 2.7.1.49
   H(+) + ADP + 4-amino-2-methyl-5-phosphonatomethylpyrimidine(2-) <-> ATP + 4-amino-5-hydroxymethyl-2-methylpyrimidine  (intracellular)
   Genes: Pnap_2435 or Pnap_3356 or MetaCyc_GJ8X_2470_MONOMER

5. R03472 (MNXR15334_i)
   4-amino-5-hydroxymethyl-2-methylpyrimidine <-> 5-amino-1-(5-phosphonato-D-ribosyl)imidazol-3-ium  (intracellular)
   Genes: Pnap_0019

6. 2-methyl-4-amino-5-hydroxymethylpyrimidine-diphosphate:4-methyl-5-(2-phosphoethyl)-thiazole 2-methyl-4-aminopyridine-5-methenyltransferase (MNXR55960_i), EC 2.5.1.3
   H(+) + 2-Methyl-4-amino-5-hydroxymethylpyrimidine diphosphate + 4-methyl-5-(2-phosphonatooxyethyl)thiazole(2-) <-> diphosphate(3-) + thiamine(1+) monophosphate(2-)  (intracellular)
   Genes: Pnap_0023 or MetaCyc_GJ8X_23_MONOMER

7. ATP:thiamin-phosphate phosphotransferase (MNXR55959_i), EC 2.7.4.16
   ATP + thiamine(1+) monophosphate(2-) <-> ADP + Thiamine diphosphate  (intracellular)
   Genes: Pnap_3665 or MetaCyc_GJ8X_3720_MONOMER

8. Thiamin diphosphate phosphohydrolase (MNXR55934_i), EC 3.6.1.15
   H2O + Thiamine diphosphate <-> H(+) + thiamine(1+) monophosphate(2-) + phosphate  (intracellular)
   Genes: Pnap_3665

9. 1-Deoxy-D-xylulose-5-phosphate pyruvate-lyase (carboxylating) (MNXR1819_i), EC 2.2.1.7
   H(+) + pyruvate + D-glyceraldehyde 3-phosphate <-> CO(2) + 1-deoxy-D-xylulose 5-phosphate(2-)  (intracellular)
   Genes: Pnap_1501 or MetaCyc_GJ8X_1521_MONOMER

10. 2-(2-carboxy-4-methylthiazol-5-yl)ethyl phosphate isomerase (MNXR19154_i), EC 5.3.99.10
   2-(2-carboxy-4-methylthiazol-5-yl)ethyl phosphate <-> (R,Z)- 2-(2-carboxy-4-methylthiazol-5(2H)-ylidene)ethyl phosphate  (intracellular)
   Genes: MetaCyc_GJ8X_23_MONOMER

11. ATP:4-methyl-5-(2-hydroxyethyl)-thiazole 2-phosphotransferase (MNXR2946_i), EC 2.7.1.50
   H(+) + ADP + 4-methyl-5-(2-phosphonatooxyethyl)thiazole(2-) <-> ATP + 5-(2-hydroxyethyl)-4-methylthiazole  (intracellular)
   Genes: MetaCyc_GJ8X_23_MONOMER